Terpenoid backbone biosynthesis in an organism or community that the file does not name
Subsystem of 1056 (emmaatlls/git_repository_emma), a genome-scale metabolic model of an organism or community that the file does not name. It holds 3 reactions and 3 genes.
The model file names no subsystems; reactions are grouped by the subsystem or pathway that their identifiers have in BiGG, VMH, KEGG or MetaCyc, so a group may be only a fragment of its pathway.

1. Hydroxymethylglutaryl-CoA lyase, EC 4.1.3.4
   Hydroxymethylglutaryl CoA => Acetoacetate + Acetyl-CoA  (cytosol)
   Genes: LGNGDG_02260 or LGNGDG_02505
   MetaNetX MNXR100662

2. MECDPDH4E
   2-C-methyl-D-erythritol 2,4-cyclodiphosphate + Reduced ferredoxin + H+ <=> Oxidized ferredoxin + 1-hydroxy-2-methyl-2-(E)-butenyl 4-diphosphate + H2O  (cytosol)
   Genes: LGNGDG_04004

3. 2C-methyl-D-erythritol 2,4 cyclodiphosphate dehydratase
   2-C-methyl-D-erythritol 2,4-cyclodiphosphate + Nicotinamide adenine dinucleotide phosphate - reduced => 1-hydroxy-2-methyl-2-(E)-butenyl 4-diphosphate + H2O + Nicotinamide adenine dinucleotide phosphate  (cytosol)
   Genes: LGNGDG_04004
   MetaNetX MNXR101451